Citrate cycle (TCA cycle) in Erwinia pyrifoliae (strain Ep1/96)
Subsystem of Path2Models BMID000000140270, a genome-scale metabolic model of Erwinia pyrifoliae (strain Ep1/96). It holds 25 reactions and 26 genes.
The model assigns no subsystems; reactions are grouped by the KEGG pathway of their KEGG reaction, so a group may be only a fragment of its pathway. Arrows are two-way because the pipeline did not curate directions.

- H(+) + oxalatosuccinate(3-) ⇌ CO(2) + 2-oxoglutarate in the intracellular. oxalosuccinate carboxy-lyase (2-oxoglutarate-forming) (EC 1.1.1.41, 1.1.1.42, 4.1.1.-), encoded by EpC_20880. KEGG R00268.
- 2 H(+) + 2-oxoglutarate + Thiamine diphosphate ⇌ CO(2) + 3-Carboxy-1-hydroxypropyl-ThPP in the intracellular. R00621 (EC 1.2.4.2), encoded by EpC_24380 or EpC_07930 or EpC_24370. KEGG R00621.
- [Dihydrolipoyllysine-residue succinyltransferase] S-succinyldihydrolipoyllysine + Thiamine diphosphate ⇌ 3-Carboxy-1-hydroxypropyl-ThPP + Enzyme N6-(lipoyl)lysine in the intracellular. R03316 (EC 1.2.4.2), encoded by EpC_24380 or EpC_07930 or EpC_24370. KEGG R03316.
- H(+) + [Dihydrolipoyllysine-residue acetyltransferase] S-acetyldihydrolipoyllysine + Thiamine diphosphate ⇌ 2-Hydroxyethyl-ThPP + Enzyme N6-(lipoyl)lysine in the intracellular. R03270 (EC 1.2.4.1), encoded by EpC_07910 or EpC_07920 or EpC_07930. KEGG R03270.
- H(+) + H(+) + pyruvate + Thiamine diphosphate ⇌ CO(2) + 2-Hydroxyethyl-ThPP in the intracellular. pyruvate:thiamin diphosphate acetaldehydetransferase (decarboxylating) (EC 1.2.4.1, 2.2.1.6, 4.1.1.1), encoded by EpC_07910 or EpC_00120 or EpC_01700 or EpC_01710 or EpC_07300 or EpC_07310 or EpC_07920 or EpC_07930. KEGG R00014.
- CO(2) + ADP + phosphoenolpyruvate ⇌ ATP + oxaloacetate in the intracellular. ATP:oxaloacetate carboxy-lyase (transphosphorylating;phosphoenolpyruvate-forming) (EC 4.1.1.49), encoded by EpC_34260 or EpC_01550. KEGG R00341.
- H2O + acetyl-CoA(4-) + oxaloacetate ⇌ H(+) + CoA + citrate in the intracellular. acetyl-CoA:oxaloacetate C-acetyltransferase (thioester-hydrolysing) (EC 2.3.3.1, 2.3.3.3, 4.1.3.7), encoded by EpC_24430. KEGG R00351.
- H2O + cis-aconitate(3-) ⇌ citrate in the intracellular. citrate hydro-lyase (cis-aconitate-forming) (EC 4.2.1.3, 4.2.1.4), encoded by EpC_08180 or EpC_16840. KEGG R01325.
- CoA + citrate + ATP ⇌ acetyl-CoA(4-) + oxaloacetate + ADP + phosphate in the intracellular. acetyl-CoA:oxaloacetate C-acetyltransferase [(pro-S)-carboxymethyl-forming, ADP-phosphorylating] (EC 2.3.3.8, 4.1.3.6), encoded by EpC_24430. KEGG R00352.
- dihydrolipoylprotein + acetyl-CoA(4-) ⇌ CoA + [Dihydrolipoyllysine-residue acetyltransferase] S-acetyldihydrolipoyllysine in the intracellular. acetyl-CoA:enzyme N6-(dihydrolipoyl)lysine S-acetyltransferase (EC 2.3.1.12), encoded by EpC_07920 or EpC_07910 or EpC_07930. KEGG R02569.
- H(+) + CO(2) + reduced ferredoxin + acetyl-CoA(4-) ⇌ CoA + oxidized ferredoxin + pyruvate in the intracellular. pyruvate:ferredoxin 2-oxidoreductase (CoA-acetylating) (EC 1.2.7.-, 1.2.7.1), encoded by EpC_07910 or EpC_07920 or EpC_07930. KEGG R01196.
- 2 H(+) + CO(2) + 2 reduced ferredoxin + succinyl-CoA(5-) ⇌ CoA + 2 oxidized ferredoxin + 2-oxoglutarate in the intracellular. 2-oxoglutarate:ferredoxin oxidoreductase (decarboxylating) (EC 1.2.7.3), encoded by EpC_07930 or EpC_24370 or EpC_24380. KEGG R01197.
- NAD(+) + isocitrate(3-) ⇌ NADH(2-) + CO(2) + 2-oxoglutarate in the intracellular. Isocitrate:NAD+ oxidoreductase (decarboxylating) (EC 1.1.1.286, 1.1.1.41), encoded by EpC_20880. KEGG R00709.
- H(+) + oxaloacetate + GTP ⇌ CO(2) + GDP(2-) + phosphoenolpyruvate in the intracellular. GTP:oxaloacetate carboxy-lyase (adding GTP;phosphoenolpyruvate-forming) (EC 4.1.1.32), encoded by EpC_01550 or EpC_34260. KEGG R00431.
- H(+) + CO(2) + phosphoenolpyruvate + IDP ⇌ ITP(3-) + oxaloacetate in the intracellular. ITP:oxaloacetate carboxy-lyase (adding ITP; phosphoenolpyruvate-forming) (EC 4.1.1.32, 4.1.1.49), encoded by EpC_01550 or EpC_34260. KEGG R00726.
- H(+) + phosphate + IDP + succinyl-CoA(5-) ⇌ CoA + succinate(2-) + ITP(3-) in the intracellular. Succinate:CoA ligase (IDP-forming) (EC 6.2.1.4), encoded by EpC_24350 or EpC_24360. KEGG R00727.
- ADP + phosphate + succinyl-CoA(5-) ⇌ CoA + succinate(2-) + ATP in the intracellular. Succinate:CoA ligase (ADP-forming) (EC 6.2.1.4, 6.2.1.5), encoded by EpC_24350 or EpC_24360. KEGG R00405.
- H(+) + CoA + succinate(2-) + GTP ⇌ GDP(2-) + phosphate + succinyl-CoA(5-) in the intracellular. Succinate:CoA ligase (GDP-forming) (EC 6.2.1.4), encoded by EpC_24350 or EpC_24360. KEGG R00432.
- dihydrolipoylprotein + succinyl-CoA(5-) ⇌ CoA + [Dihydrolipoyllysine-residue succinyltransferase] S-succinyldihydrolipoyllysine in the intracellular. succinyl-CoA:enzyme N6-(dihydrolipoyl)lysine S-succinyltransferase (EC 2.3.1.61), encoded by EpC_24370 or EpC_07930 or EpC_24380. KEGG R02570.
- succinate(2-) + Ubiquinone ⇌ Ubiquinol + fumarate(2-) in the intracellular. Succinate:ubiquinone oxidoreductase (EC 1.3.5.1), encoded by EpC_20150 or EpC_24390 or EpC_24400 or EpC_24410 or EpC_24420. KEGG R02164.
- H2O + fumarate(2-) ⇌ (S)-malate in the intracellular. (S)-malate hydro-lyase (fumarate-forming) (EC 4.2.1.2), encoded by EpC_18520 or EpC_20170. KEGG R01082.
- H(+) + NADH(2-) + oxaloacetate ⇌ NAD(+) + (S)-malate in the intracellular. (S)-malate:NAD+ oxidoreductase (EC 1.1.1.299, 1.1.1.37, 1.1.1.38), encoded by EpC_03060. KEGG R00342.
- H(+) + NADH(2-) + Enzyme N6-(lipoyl)lysine ⇌ dihydrolipoylprotein + NAD(+) in the intracellular. enzyme N6-(dihydrolipoyl)lysine:NAD+ oxidoreductase (EC 1.8.1.4), encoded by EpC_07930 or EpC_24370 or EpC_24380 or EpC_07910 or EpC_07920. KEGG R07618.
- H(+) + oxalatosuccinate(3-) + NADPH ⇌ NADP(+) + isocitrate(3-) in the intracellular. Isocitrate:NADP+ oxidoreductase (EC 1.1.1.42), encoded by EpC_20880. KEGG R01899.
- H2O + cis-aconitate(3-) ⇌ isocitrate(3-) in the intracellular. isocitrate hydro-lyase (cis-aconitate-forming) (EC 4.2.1.3), encoded by EpC_08180 or EpC_16840. KEGG R01900.

Genes: EpC_07910, EpC_00120, EpC_01700, EpC_01710, EpC_07300, EpC_07310, EpC_07920, EpC_07930, EpC_24370, EpC_24380, EpC_34260, EpC_01550, EpC_24350, EpC_24360, EpC_20880, EpC_18520, EpC_20170, EpC_08180, EpC_16840, EpC_24430, EpC_03060, EpC_20150, EpC_24390, EpC_24400, EpC_24410, EpC_24420